Pseudomonas putida KT2440 (brsynth/rptools): metacyc:coenzyme A biosynthesis II (mammalian)
Organism: Pseudomonas putida KT2440
4 reactions and 4 genes.

1. R2C8CA8CB, EC 2.7.1.24
   ATP + 3'-dephospho-CoA => H(+) + CoA + ADP  (cytoplasm)
   Genes: COAE_PSEPK

2. R2DBA7B31, EC 2.7.7.3
   diphosphate + 3'-dephospho-CoA <=> H(+) + ATP + D-pantetheine 4'-phosphate  (cytoplasm)
   Genes: COAD_PSEPK

3. R6B776E30, EC 4.1.1.36
   H(+) + N-[(R)-4-phosphopantothenoyl]-L-cysteine => CO2 + D-pantetheine 4'-phosphate  (cytoplasm)
   Genes: Q88C96_PSEPK

4. R8F756DED, EC 2.7.1.33
   ATP + (R)-pantothenate => H(+) + (R)-4'-phosphopantothenate + ADP  (cytoplasm)
   Genes: COAX_PSEPK

Genes: COAE_PSEPK, COAD_PSEPK, Q88C96_PSEPK, COAX_PSEPK